Folate metabolism in Escherichia coli KTE69
Subsystem of AGORA2 Escherichia coli KTE69, a genome-scale metabolic model of Escherichia coli KTE69, version 2.01. It holds 29 reactions and 32 genes.

1. 4-amino-4-deoxychorismate synthase (ADCS), EC 2.6.1.85
   chorismate + L-glutamine → 4-amino-4-deoxychorismate + L-glutamate  (cytosol)
   Genes: 1182676.3.1834_22.peg or 1182676.3.4126_21.peg
   MetaNetX MNXR30623

2. 4-aminobenzoate synthase (ADCL), EC 4.1.3.38
   4-amino-4-deoxychorismate → 4-Aminobenzoate + H+ + Pyruvate  (cytosol)
   Genes: 1182676.3.2529.peg
   MetaNetX MNXR467

3. dihydropteroate synthase (DHPS), EC 2.5.1.15
   2-Amino-4-hydroxy-6-hydroxymethyl-7,8-dihydropteridine + 4-Aminobenzoate → Dihydropteroate + H2O  (cytosol)
   Genes: (WP_000764731.1 or A1UA_RS06360) or WP_000445216.1
   MetaNetX MNXR1587

4. dihydrofolate synthase (DHFS), EC 6.3.2.12
   ATP + Dihydropteroate + L-glutamate → ADP + 7,8-Dihydrofolate + H+ + phosphate  (cytosol)
   Genes: 1182676.3.2952_11_19.peg
   MetaNetX MNXR32670

5. dihydrofolate reductase (DHFOR2), EC 1.5.1.3
   7,8-Dihydrofolate + NADP+ ⇌ Folate + NADPH  (cytosol)
   Genes: A1UA_RS17355 or (A1UA_RS23785 or WP_000624375.1)
   MetaNetX MNXR2269

6. Dihydrofolate Reductase (DHFR), EC 1.5.1.3
   7,8-Dihydrofolate + H+ + NADPH ⇌ NADP+ + 5,6,7,8-Tetrahydrofolate  (cytosol)
   Genes: 1182676.3.309_12.peg
   Rhea 15012; KEGG R00939; MetaNetX MNXR97401

7. 5-Formyltetrahydrofolate:L-glutamate N-formiminotransferase (5MTHFGLUNFT)
   5-formyltetrahydrofolate(2-) + L-glutamate ⇌ H+ + N-Formyl-L-glutamate + 5,6,7,8-Tetrahydrofolate  (cytosol)
   Genes: A1UA_RS05830 or WP_000004454.1

8. TetrahydrofolateL-glutamate gamma-ligase (ADP-forming) (FPGS_tm), EC 6.3.2.17
   ATP + L-glutamate + 5,6,7,8-Tetrahydrofolate → ADP + H+ + phosphate + Tetrahydrofolyl-[Glu](2)  (cytosol)
   Genes: 1182676.3.2952_11_19.peg
   MetaNetX MNXR82872

9. Glutamate formiminotransferase (EC 2.1.2.5) @ Glutamate formyltransferase (GLUFORT)
   5-Formiminotetrahydrofolate + L-glutamate ⇌ N-Formimidoyl-L-glutamate + H+ + 5,6,7,8-Tetrahydrofolate  (cytosol)
   Genes: A1UA_RS05830 or WP_000004454.1
   MetaNetX MNXR32839

10. Glycine Cleavage System (GLYCL), EC 2.1.2.10
   Glycine + NAD+ + 5,6,7,8-Tetrahydrofolate → CO2 + 5,10-Methylenetetrahydrofolate + NADH + Ammonium  (cytosol)
   Genes: A1UA_RS10080 or WP_001028626.1
   MetaNetX MNXR83036

11. methylenetetrahydrofolate reductase NADPH2 (METFR), EC 1.5.1.20
   5-Methyltetrahydrofolate + NADP+ ⇌ 2 H+ + 5,10-Methylenetetrahydrofolate + NADPH  (cytosol)
   Genes: A1UA_RS02350 or WP_000007512.1
   MetaNetX MNXR3645

12. Methylenetetrahydrofolate Dehydrogenase (NADP) (MTHFD), EC 1.5.1.5
   5,10-Methylenetetrahydrofolate + NADP+ ⇌ 5,10-Methenyltetrahydrofolate + NADPH  (cytosol)
   Genes: A1UA_RS20765 and A1UA_RS20765
   Rhea 22815; KEGG R01220; MetaNetX MNXR101749

13. aminomethyltransferase (FOMETR)
   5-formyltetrahydrofolate(2-) + H+ ⇌ H2O + 5,10-Methenyltetrahydrofolate  (cytosol)
   Genes: WP_001028626.1 or A1UA_RS10080
   MetaNetX MNXR2272

14. Methenyltetrahydrofolate Cyclohydrolase (MTHFC), EC 3.5.4.9
   H2O + 5,10-Methenyltetrahydrofolate ⇌ 10-Formyltetrahydrofolate + H+  (cytosol)
   Genes: A1UA_RS20765 and A1UA_RS20765
   Rhea 23703; KEGG R01655; MetaNetX MNXR101748

15. Folylpolyglutamate Synthetase (10Fthf) (FPGS7), EC 6.3.2.17
   10-Formyltetrahydrofolate + ATP + 4 L-glutamate → 10-formyltetrahydrofolate-[Glu](5) + ADP + 3 H2O + H+ + phosphate  (cytosol)
   Genes: A1UA_RS10900 and A1UA_RS10900
   MetaNetX MNXR81305

16. formyltetrahydrofolate deformylase (FTHFD), EC 3.5.1.10
   10-Formyltetrahydrofolate + H2O → Formate + H+ + 5,6,7,8-Tetrahydrofolate  (cytosol)
   Genes: WP_000555849.1 or A1UA_RS13470
   MetaNetX MNXR2317

17. rxn03005 (THFHL)
   N2-Formyl-N1-(5-phospho-D-ribosyl)glycinamide + 2 H+ + 5,6,7,8-Tetrahydrofolate ⇌ N1-(5-Phospho-D-ribosyl)glycinamide + H2O + 5,10-Methenyltetrahydrofolate  (cytosol)
   Genes: WP_001028626.1 or A1UA_RS10080

18. dihydropteroate synthase (FOLD3), EC 2.5.1.15
   2-Amino-4-hydroxy-6-hydroxymethyl-7,8-dihydropteridine diphosphate + 4-Aminobenzoate → Dihydropteroate + Diphosphate  (cytosol)
   Genes: 1182676.3.3956.peg
   MetaNetX MNXR69004

19. alkaline phosphatase (Dihydroneopterin) (AKP1), EC 3.1.3.1
   7,8-dihydroneopterin 3-triphosphate(4-) + 3 H2O → Dihydroneopterin + 2 H+ + 3 phosphate  (cytosol)
   Genes: WP_000814389.1 or A1UA_RS21520
   MetaNetX MNXR603

20. dihydroneopterin aldolase (DHNPA), EC 4.1.2.25
   Dihydroneopterin → 2-Amino-4-hydroxy-6-hydroxymethyl-7,8-dihydropteridine + glycolaldehyde  (cytosol)
   Genes: 1182676.3.3830_7.peg
   MetaNetX MNXR1567

21. 2-amino-4-hydroxy-6-hydroxymethyldihydropteridine diphosphokinase (HPPK), EC 2.7.6.3
   2-Amino-4-hydroxy-6-hydroxymethyl-7,8-dihydropteridine + ATP → 2-Amino-4-hydroxy-6-hydroxymethyl-7,8-dihydropteridine diphosphate + AMP + H+  (cytosol)
   Genes: 1182676.3.415.peg
   MetaNetX MNXR55638

22. Meso-diaminopimelate D-dehydrogenase (DAPMDH), EC 1.4.1.16
   meso-2,6-Diaminoheptanedioate + H2O + NADP+ ⇌ H+ + L-2-Amino-6-oxopimelate + NADPH + Ammonium  (cytosol)
   Genes: 1182676.3.3464.peg
   MetaNetX MNXR93769

23. Dihydroneopterin triphosphate pyrophosphatase (DNTPPA), EC 3.6.1.-
   7,8-dihydroneopterin 3-triphosphate(4-) + H2O → Dihydroneopterin monophosphate + H+ + Diphosphate  (cytosol)
   MetaNetX MNXR1717

24. Dihydroneopterin monophosphate dephosphorylase (DNMPPA), EC 3.6.1.-
   Dihydroneopterin monophosphate + H2O → Dihydroneopterin + phosphate  (cytosol)
   MetaNetX MNXR1716

25. 5-Formethyltetrahydrofolate Cyclo-Ligase (FTHFCL), EC 6.3.3.2
   5-formyltetrahydrofolate(2-) + ATP → ADP + 5,10-Methenyltetrahydrofolate + phosphate  (cytosol)
   Genes: WP_016240916.1 or A1UA_RS08175
   Rhea 10491; KEGG R02301; MetaNetX MNXR99668

26. GTP 7, 8-8, 9-Dihydrolase (r0120), EC 3.5.4.16
   GTP + H2O → Formamidopyrimidine nucleoside triphosphate  (cytosol)
   Genes: A1UA_RS11735 or (WP_001572095.1 or A1UA_RS03780)
   MetaNetX MNXR2834

27. Formamidopyrimidine Nucleoside Triphosphate 7, 8-8, 9-Dihydrolase (r0775), EC 3.5.4.16
   Formamidopyrimidine nucleoside triphosphate + H2O → 2,5-Diaminopyrimidine nucleoside triphosphate + Formate + H+  (cytosol)
   Genes: A1UA_RS11735 or (A1UA_RS03780 or WP_001572095.1)
   MetaNetX MNXR85297

28. GTP 7, 8-8, 9-Dihydrolase (r0777), EC 3.5.4.16
   2,5-Diaminopyrimidine nucleoside triphosphate → 2,5-Diamino-6-(5-triphosphoryl-3,4-trihydroxy-2-oxopentyl)- amino-4-oxopyrimidine  (cytosol)
   Genes: A1UA_RS11735 or (WP_001572095.1 or A1UA_RS03780)
   MetaNetX MNXR74388

29. 2-Amino-4-Hydroxy-6- (Erythro-1, 2, 3-Trihydroxypropyl) Dihydropteridine Triphosphate 7, 8-8, 9-Dihydrolase (r0708), EC 3.5.4.16
   7,8-dihydroneopterin 3-triphosphate(4-) + H2O → 2,5-Diamino-6-(5-triphosphoryl-3,4-trihydroxy-2-oxopentyl)- amino-4-oxopyrimidine  (cytosol)
   Genes: A1UA_RS11735 or (A1UA_RS03780 or WP_001572095.1)
   MetaNetX MNXR74304

Genes: A1UA_RS05830, WP_000004454.1, 1182676.3.2529.peg, 1182676.3.1834_22.peg, 1182676.3.4126_21.peg, WP_000814389.1, A1UA_RS21520, 1182676.3.3464.peg, A1UA_RS17355, A1UA_RS23785, WP_000624375.1, 1182676.3.309_12.peg, 1182676.3.2952_11_19.peg, 1182676.3.3830_7.peg, WP_000764731.1, A1UA_RS06360, WP_000445216.1, 1182676.3.3956.peg, WP_001028626.1, A1UA_RS10080, A1UA_RS10900, WP_016240916.1, A1UA_RS08175, WP_000555849.1, A1UA_RS13470, 1182676.3.415.peg, A1UA_RS02350, WP_000007512.1, A1UA_RS20765, A1UA_RS11735, WP_001572095.1, A1UA_RS03780